GCA_013393365.1 (dienerlab/2026_strain_course): pentose phosphate pathway (non-oxidative branch)
Organism: an organism or community that the file does not name
3 reactions and 2 genes.

- D-Ribulose5-phosphate <-> D-Xylulose5-phosphate in the cytosol. D-Ribulose-5-phosphate 3-epimerase (EC 5.1.3.1), encoded by AP022321_1_960. KEGG R01529; MetaNetX MNXR104083.
- Glyceraldehyde3-phosphate + Sedoheptulose7-phosphate <-> D-fructose-6-phosphate + D-Erythrose4-phosphate in the cytosol. sedoheptulose-7-phosphate:D-glyceraldehyde-3-phosphate glyceronetransferase (EC 2.2.1.2), encoded by AP022321_1_1286. KEGG R08575; MetaNetX MNXR112107.
- L-ribulose-5-phosphate <-> L-Xylulose 5-phosphate in the cytosol. Ribulose Phosphate 3 Epimerase (EC 5.1.3.1), encoded by AP022321_1_960.

Genes: AP022321_1_960, AP022321_1_1286